One subsystem of Oxford Tomato Core Model (rtsantos3/RiceMM), a genome-scale metabolic model of an organism or community that the file does not name: 3 reactions.

1. GLYOHMETRANS-RXN:NIL, EC 2.1.2.1
   Tetrahydrofolate + L-Serine ⇌ H2O + METHYLENE-THF + Glycine  (cytoplasm)

2. GLYOHMETRANS-RXN:NIL, EC 2.1.2.1
   Tetrahydrofolate + L-Serine ⇌ Glycine + H2O + METHYLENE-THF  (mitochondrion)

3. GLYOHMETRANS-RXN:NIL, EC 2.1.2.1
   L-Serine + Tetrahydrofolate ⇌ H2O + METHYLENE-THF + Glycine  (plastid)

Subsystem: folate polyglutamylation I